Pentose and glucuronate interconversions in Lacticaseibacillus saniviri JCM 17471 = DSM 24301
Subsystem of 1293598.4 (emmamglass/ProbioticsAndWomensHealth), a genome-scale metabolic model of Lacticaseibacillus saniviri JCM 17471 = DSM 24301. It holds 7 reactions and 7 genes.
The model file names no subsystems; reactions are grouped by the subsystem or pathway that their identifiers have in BiGG, VMH, KEGG or MetaCyc, so a group may be only a fragment of its pathway.
The model names genes by KEGG entries, such as grc:GI584_16650. These are probably homologs, not this organism's own genes.

1. 2,3-cis-polyol(DPN) dehydrogenase (C3-5), EC 1.1.1.9
   Xylitol + NAD <-> D-Lyxulose + NADH + H+  (cytosol)
   Genes: grc:GI584_16650

2. D-Lyxose aldose-ketose-isomerase, EC 5.3.1.15
   D-Lyxulose <-> alpha-D-Lyxose  (cytosol)
   Genes: lros:LROSL1_0063

3. Xylulokinase, EC 2.7.1.17
   ATP + D-Lyxulose <-> ADP + H+ + D-Xylulose5-phosphate  (cytosol)
   Genes: lros:LROSL1_0060

4. D-xylose:NADP+ 1-oxidoreductase, EC 1.1.1.179
   beta-D-Xylose + NADP <-> D-Xylonolactone + NADPH + H+  (cytosol)
   Genes: ppol:X809_04420

5. 2-Dehydro-3-deoxy-D-gluconate:NAD+ 5-oxidoreductase, EC 1.1.1.125, 1.1.1.127
   NAD + 2-keto-3-deoxygluconate <-> 2,5-Diketo-3-deoxy-D-gluconate + NADH + H+  (cytosol)
   Genes: lko:ABN16_07695

6. 5-Dehydro-4-deoxy-D-glucuronate ketol-isomerase, EC 5.3.1.17
   5-Dehydro-4-deoxy-D-glucuronate <-> 2,5-Diketo-3-deoxy-D-gluconate  (cytosol)
   Genes: lrl:LC705_02691

7. GALU, EC 2.7.7.9
   UTP + Glucose-1-phosphate <-> PPi + UDP-glucose  (cytosol)
   Genes: lpq:AF91_08425